agita_genomic (mishakula-group/Dechloromonas_agitata_GSM): Alanine and Aspartate Metabolism
Organism: an organism or community that the file does not name
7 reactions and 6 genes.
The model file names no subsystems; reactions are grouped by the subsystem or pathway that their identifiers have in BiGG, VMH, KEGG or MetaCyc, so a group may be only a fragment of its pathway.

1. L-Alanine:2-oxoglutarate aminotransferase, EC 2.6.1.2
   2-Oxoglutarate0 [agitata_c] + L-Alanine0 [agitata_c] + 0.01 agitata_ALATA_L_agitata_c upper bound [fraction_reaction] <-> L-Glutamate0 [agitata_c] + Pyruvate0 [agitata_c] + 0.01 agitata_ALATA_L_agitata_c lower bound [fraction_reaction]
   Genes: agitata_NZ_KI912532_1_2812239_2811028

2. alanine racemase, EC 5.1.1.10, 5.1.1.1
   L-Alanine0 [agitata_c] + 0.01 agitata_ALAR_agitata_c upper bound [fraction_reaction] <-> D-Alanine0 [agitata_c] + 0.01 agitata_ALAR_agitata_c lower bound [fraction_reaction]
   Genes: agitata_NZ_KI912532_1_2564372_2565454

3. L-Aspartic acid:oxygen oxidoreductase (deaminating), EC 1.4.3.16
   L-Aspartate0 [agitata_c] + H2O0 [agitata_c] + O20 [agitata_c] + 0.01 agitata_ASPO1_agitata_c upper bound [fraction_reaction] -> H2O20 [agitata_c] + NH30 [agitata_c] + Oxaloacetate0 [agitata_c]
   Genes: agitata_NZ_KI912532_1_2236645_2238426 or agitata_NZ_KI912532_1_2704821_2703274

4. L-aspartate:ammonia ligase (AMP-forming), EC 6.3.5.4
   L-Aspartate0 [agitata_c] + ATP0 [agitata_c] + NH30 [agitata_c] + 0.01 agitata_ASNS2_agitata_c upper bound [fraction_reaction] -> AMP0 [agitata_c] + L-Asparagine0 [agitata_c] + 2 H+0 [agitata_c] + PPi0 [agitata_c]
   Genes: agitata_NZ_KI912532_1_3226402_3228177

5. L-Asparagine amidohydrolase, EC 3.5.1.38, 3.5.1.2
   L-Asparagine0 [agitata_c] + H2O0 [agitata_c] + 0.01 agitata_ASNN_agitata_c upper bound [fraction_reaction] -> L-Aspartate0 [agitata_c] + NH30 [agitata_c]
   Genes: agitata_NZ_KI912532_1_1779563_1780186

6. L-Aspartate ammonia-lyase, EC 3.5.1.38, 3.5.1.2
   L-Aspartate0 [agitata_c] + 0.01 agitata_ASPT_agitata_c upper bound [fraction_reaction] -> Fumarate0 [agitata_c] + NH30 [agitata_c]
   Genes: agitata_NZ_KI912532_1_1779563_1780186

7. L-aspartate:L-glutamine amido-ligase (AMP-forming), EC 6.3.5.4
   L-Aspartate0 [agitata_c] + ATP0 [agitata_c] + L-Glutamine0 [agitata_c] + H2O0 [agitata_c] + 0.01 agitata_ASNS1_agitata_c upper bound [fraction_reaction] -> AMP0 [agitata_c] + L-Asparagine0 [agitata_c] + L-Glutamate0 [agitata_c] + 2 H+0 [agitata_c] + PPi0 [agitata_c]
   Genes: agitata_NZ_KI912532_1_3226402_3228177